phospholipid remodeling (phosphatidylcholine, yeast) in an organism or community that the file does not name
Subsystem of 180_genome (pavan-kumar-s/community_modelling), a genome-scale metabolic model of an organism or community that the file does not name. It holds 3 reactions and 4 genes.

1. Acyl-CoA:1-acyl-sn-glycero-3-phosphocholine O-acyltransferase, EC 2.3.1.23
   Acyl-CoA + 2-Lysolecithin => H+ + CoA + Lecithin  (cytosol)
   Genes: NODE_1_1415927_1414908

2. Acyl-CoA:1-alkyl-sn-glycero-3-phosphocholine O-acyltransferase, EC 2.3.1.23
   Acyl-CoA + 1-Alkyl-sn-glycero-3-phosphocholine => H+ + CoA + 1-Radyl-2-acyl-sn-glycero-3-phosphocholine  (cytosol)
   Genes: NODE_1_1415927_1414908

3. Phospholipid:1,2-diacyl-sn-glycerol O-acyltransferase, EC 2.3.1.158
   1,2-Diacyl-sn-glycerol + Phospholipid <=> Triglyceride + Lysophospholipid  (cytosol)
   Genes: NODE_1_2169680_2168265 or NODE_1_461156_462571 or NODE_1_834396_835637